Reactions with no subsystem in Saccharomyces cerevisiae S288C (part 17 of 19)
Subsystem of ecYeastGEM_Std (SysBioChalmers/workshops), a genome-scale metabolic model of Saccharomyces cerevisiae S288C. It holds 4168 reactions and 1104 genes.

3635. 1-phosphatidyl-1D-myo-inositol 4,5-bisphosphate (1-16:0, 2-16:1) transport, cell envelope-ER membrane (reversible)
   1-phosphatidyl-1D-myo-inositol 4,5-bisphosphate (1-16:0, 2-16:1) [endoplasmic reticulum membrane] → 1-phosphatidyl-1D-myo-inositol 4,5-bisphosphate (1-16:0, 2-16:1) [cell envelope]

3636. 1-phosphatidyl-1D-myo-inositol 4,5-bisphosphate (1-16:0, 2-16:1) transport, nucleus-cytoplasm (reversible)
   1-phosphatidyl-1D-myo-inositol 4,5-bisphosphate (1-16:0, 2-16:1) [cytoplasm] → 1-phosphatidyl-1D-myo-inositol 4,5-bisphosphate (1-16:0, 2-16:1) [nucleus]

3637. 1-phosphatidyl-1D-myo-inositol 4,5-bisphosphate (1-16:0, 2-16:1) transport, nucleus-cytoplasm
   1-phosphatidyl-1D-myo-inositol 4,5-bisphosphate (1-16:0, 2-16:1) [nucleus] → 1-phosphatidyl-1D-myo-inositol 4,5-bisphosphate (1-16:0, 2-16:1) [cytoplasm]

3638. 1-phosphatidyl-1D-myo-inositol 4,5-bisphosphate (1-16:1, 2-16:1) transport, cell envelope-cytoplasm
   1-phosphatidyl-1D-myo-inositol 4,5-bisphosphate (1-16:1, 2-16:1) [cell envelope] → 1-phosphatidyl-1D-myo-inositol 4,5-bisphosphate (1-16:1, 2-16:1) [cytoplasm]

3639. 1-phosphatidyl-1D-myo-inositol 4,5-bisphosphate (1-16:1, 2-16:1) transport, cell envelope-cytoplasm (reversible)
   1-phosphatidyl-1D-myo-inositol 4,5-bisphosphate (1-16:1, 2-16:1) [cytoplasm] → 1-phosphatidyl-1D-myo-inositol 4,5-bisphosphate (1-16:1, 2-16:1) [cell envelope]

3640. 1-phosphatidyl-1D-myo-inositol 4,5-bisphosphate (1-16:1, 2-16:1) transport, cell envelope-ER membrane
   1-phosphatidyl-1D-myo-inositol 4,5-bisphosphate (1-16:1, 2-16:1) [cell envelope] → 1-phosphatidyl-1D-myo-inositol 4,5-bisphosphate (1-16:1, 2-16:1) [endoplasmic reticulum membrane]

3641. 1-phosphatidyl-1D-myo-inositol 4,5-bisphosphate (1-16:1, 2-16:1) transport, cell envelope-ER membrane (reversible)
   1-phosphatidyl-1D-myo-inositol 4,5-bisphosphate (1-16:1, 2-16:1) [endoplasmic reticulum membrane] → 1-phosphatidyl-1D-myo-inositol 4,5-bisphosphate (1-16:1, 2-16:1) [cell envelope]

3642. 1-phosphatidyl-1D-myo-inositol 4,5-bisphosphate (1-16:1, 2-16:1) transport, nucleus-cytoplasm (reversible)
   1-phosphatidyl-1D-myo-inositol 4,5-bisphosphate (1-16:1, 2-16:1) [cytoplasm] → 1-phosphatidyl-1D-myo-inositol 4,5-bisphosphate (1-16:1, 2-16:1) [nucleus]

3643. 1-phosphatidyl-1D-myo-inositol 4,5-bisphosphate (1-16:1, 2-16:1) transport, nucleus-cytoplasm
   1-phosphatidyl-1D-myo-inositol 4,5-bisphosphate (1-16:1, 2-16:1) [nucleus] → 1-phosphatidyl-1D-myo-inositol 4,5-bisphosphate (1-16:1, 2-16:1) [cytoplasm]

3644. 1-phosphatidyl-1D-myo-inositol 4,5-bisphosphate (1-18:0, 2-16:1) transport, cell envelope-cytoplasm
   1-phosphatidyl-1D-myo-inositol 4,5-bisphosphate (1-18:0, 2-16:1) [cell envelope] → 1-phosphatidyl-1D-myo-inositol 4,5-bisphosphate (1-18:0, 2-16:1) [cytoplasm]

3645. 1-phosphatidyl-1D-myo-inositol 4,5-bisphosphate (1-18:0, 2-16:1) transport, cell envelope-cytoplasm (reversible)
   1-phosphatidyl-1D-myo-inositol 4,5-bisphosphate (1-18:0, 2-16:1) [cytoplasm] → 1-phosphatidyl-1D-myo-inositol 4,5-bisphosphate (1-18:0, 2-16:1) [cell envelope]

3646. 1-phosphatidyl-1D-myo-inositol 4,5-bisphosphate (1-18:0, 2-16:1) transport, cell envelope-ER membrane
   1-phosphatidyl-1D-myo-inositol 4,5-bisphosphate (1-18:0, 2-16:1) [cell envelope] → 1-phosphatidyl-1D-myo-inositol 4,5-bisphosphate (1-18:0, 2-16:1) [endoplasmic reticulum membrane]

3647. 1-phosphatidyl-1D-myo-inositol 4,5-bisphosphate (1-18:0, 2-16:1) transport, cell envelope-ER membrane (reversible)
   1-phosphatidyl-1D-myo-inositol 4,5-bisphosphate (1-18:0, 2-16:1) [endoplasmic reticulum membrane] → 1-phosphatidyl-1D-myo-inositol 4,5-bisphosphate (1-18:0, 2-16:1) [cell envelope]

3648. 1-phosphatidyl-1D-myo-inositol 4,5-bisphosphate (1-18:0, 2-16:1) transport, nucleus-cytoplasm (reversible)
   1-phosphatidyl-1D-myo-inositol 4,5-bisphosphate (1-18:0, 2-16:1) [cytoplasm] → 1-phosphatidyl-1D-myo-inositol 4,5-bisphosphate (1-18:0, 2-16:1) [nucleus]

3649. 1-phosphatidyl-1D-myo-inositol 4,5-bisphosphate (1-18:0, 2-16:1) transport, nucleus-cytoplasm
   1-phosphatidyl-1D-myo-inositol 4,5-bisphosphate (1-18:0, 2-16:1) [nucleus] → 1-phosphatidyl-1D-myo-inositol 4,5-bisphosphate (1-18:0, 2-16:1) [cytoplasm]

3650. 1-phosphatidyl-1D-myo-inositol 4,5-bisphosphate (1-18:1, 2-16:1) transport, cell envelope-cytoplasm
   1-phosphatidyl-1D-myo-inositol 4,5-bisphosphate (1-18:1, 2-16:1) [cell envelope] → 1-phosphatidyl-1D-myo-inositol 4,5-bisphosphate (1-18:1, 2-16:1) [cytoplasm]

3651. 1-phosphatidyl-1D-myo-inositol 4,5-bisphosphate (1-18:1, 2-16:1) transport, cell envelope-cytoplasm (reversible)
   1-phosphatidyl-1D-myo-inositol 4,5-bisphosphate (1-18:1, 2-16:1) [cytoplasm] → 1-phosphatidyl-1D-myo-inositol 4,5-bisphosphate (1-18:1, 2-16:1) [cell envelope]

3652. 1-phosphatidyl-1D-myo-inositol 4,5-bisphosphate (1-18:1, 2-16:1) transport, cell envelope-ER membrane
   1-phosphatidyl-1D-myo-inositol 4,5-bisphosphate (1-18:1, 2-16:1) [cell envelope] → 1-phosphatidyl-1D-myo-inositol 4,5-bisphosphate (1-18:1, 2-16:1) [endoplasmic reticulum membrane]

3653. 1-phosphatidyl-1D-myo-inositol 4,5-bisphosphate (1-18:1, 2-16:1) transport, cell envelope-ER membrane (reversible)
   1-phosphatidyl-1D-myo-inositol 4,5-bisphosphate (1-18:1, 2-16:1) [endoplasmic reticulum membrane] → 1-phosphatidyl-1D-myo-inositol 4,5-bisphosphate (1-18:1, 2-16:1) [cell envelope]

3654. 1-phosphatidyl-1D-myo-inositol 4,5-bisphosphate (1-18:1, 2-16:1) transport, nucleus-cytoplasm (reversible)
   1-phosphatidyl-1D-myo-inositol 4,5-bisphosphate (1-18:1, 2-16:1) [cytoplasm] → 1-phosphatidyl-1D-myo-inositol 4,5-bisphosphate (1-18:1, 2-16:1) [nucleus]

3655. 1-phosphatidyl-1D-myo-inositol 4,5-bisphosphate (1-18:1, 2-16:1) transport, nucleus-cytoplasm
   1-phosphatidyl-1D-myo-inositol 4,5-bisphosphate (1-18:1, 2-16:1) [nucleus] → 1-phosphatidyl-1D-myo-inositol 4,5-bisphosphate (1-18:1, 2-16:1) [cytoplasm]

3656. 1-phosphatidyl-1D-myo-inositol 4,5-bisphosphate (1-16:0, 2-18:1) transport, cell envelope-cytoplasm
   1-phosphatidyl-1D-myo-inositol 4,5-bisphosphate (1-16:0, 2-18:1) [cell envelope] → 1-phosphatidyl-1D-myo-inositol 4,5-bisphosphate (1-16:0, 2-18:1) [cytoplasm]

3657. 1-phosphatidyl-1D-myo-inositol 4,5-bisphosphate (1-16:0, 2-18:1) transport, cell envelope-cytoplasm (reversible)
   1-phosphatidyl-1D-myo-inositol 4,5-bisphosphate (1-16:0, 2-18:1) [cytoplasm] → 1-phosphatidyl-1D-myo-inositol 4,5-bisphosphate (1-16:0, 2-18:1) [cell envelope]

3658. 1-phosphatidyl-1D-myo-inositol 4,5-bisphosphate (1-16:0, 2-18:1) transport, cell envelope-ER membrane
   1-phosphatidyl-1D-myo-inositol 4,5-bisphosphate (1-16:0, 2-18:1) [cell envelope] → 1-phosphatidyl-1D-myo-inositol 4,5-bisphosphate (1-16:0, 2-18:1) [endoplasmic reticulum membrane]

3659. 1-phosphatidyl-1D-myo-inositol 4,5-bisphosphate (1-16:0, 2-18:1) transport, cell envelope-ER membrane (reversible)
   1-phosphatidyl-1D-myo-inositol 4,5-bisphosphate (1-16:0, 2-18:1) [endoplasmic reticulum membrane] → 1-phosphatidyl-1D-myo-inositol 4,5-bisphosphate (1-16:0, 2-18:1) [cell envelope]

3660. 1-phosphatidyl-1D-myo-inositol 4,5-bisphosphate (1-16:0, 2-18:1) transport, nucleus-cytoplasm (reversible)
   1-phosphatidyl-1D-myo-inositol 4,5-bisphosphate (1-16:0, 2-18:1) [cytoplasm] → 1-phosphatidyl-1D-myo-inositol 4,5-bisphosphate (1-16:0, 2-18:1) [nucleus]

3661. 1-phosphatidyl-1D-myo-inositol 4,5-bisphosphate (1-16:0, 2-18:1) transport, nucleus-cytoplasm
   1-phosphatidyl-1D-myo-inositol 4,5-bisphosphate (1-16:0, 2-18:1) [nucleus] → 1-phosphatidyl-1D-myo-inositol 4,5-bisphosphate (1-16:0, 2-18:1) [cytoplasm]

3662. 1-phosphatidyl-1D-myo-inositol 4,5-bisphosphate (1-16:1, 2-18:1) transport, cell envelope-cytoplasm
   1-phosphatidyl-1D-myo-inositol 4,5-bisphosphate (1-16:1, 2-18:1) [cell envelope] → 1-phosphatidyl-1D-myo-inositol 4,5-bisphosphate (1-16:1, 2-18:1) [cytoplasm]

3663. 1-phosphatidyl-1D-myo-inositol 4,5-bisphosphate (1-16:1, 2-18:1) transport, cell envelope-cytoplasm (reversible)
   1-phosphatidyl-1D-myo-inositol 4,5-bisphosphate (1-16:1, 2-18:1) [cytoplasm] → 1-phosphatidyl-1D-myo-inositol 4,5-bisphosphate (1-16:1, 2-18:1) [cell envelope]

3664. 1-phosphatidyl-1D-myo-inositol 4,5-bisphosphate (1-16:1, 2-18:1) transport, cell envelope-ER membrane
   1-phosphatidyl-1D-myo-inositol 4,5-bisphosphate (1-16:1, 2-18:1) [cell envelope] → 1-phosphatidyl-1D-myo-inositol 4,5-bisphosphate (1-16:1, 2-18:1) [endoplasmic reticulum membrane]

3665. 1-phosphatidyl-1D-myo-inositol 4,5-bisphosphate (1-16:1, 2-18:1) transport, cell envelope-ER membrane (reversible)
   1-phosphatidyl-1D-myo-inositol 4,5-bisphosphate (1-16:1, 2-18:1) [endoplasmic reticulum membrane] → 1-phosphatidyl-1D-myo-inositol 4,5-bisphosphate (1-16:1, 2-18:1) [cell envelope]

3666. 1-phosphatidyl-1D-myo-inositol 4,5-bisphosphate (1-16:1, 2-18:1) transport, nucleus-cytoplasm (reversible)
   1-phosphatidyl-1D-myo-inositol 4,5-bisphosphate (1-16:1, 2-18:1) [cytoplasm] → 1-phosphatidyl-1D-myo-inositol 4,5-bisphosphate (1-16:1, 2-18:1) [nucleus]

3667. 1-phosphatidyl-1D-myo-inositol 4,5-bisphosphate (1-16:1, 2-18:1) transport, nucleus-cytoplasm
   1-phosphatidyl-1D-myo-inositol 4,5-bisphosphate (1-16:1, 2-18:1) [nucleus] → 1-phosphatidyl-1D-myo-inositol 4,5-bisphosphate (1-16:1, 2-18:1) [cytoplasm]

3668. 1-phosphatidyl-1D-myo-inositol 4,5-bisphosphate (1-18:0, 2-18:1) transport, cell envelope-cytoplasm
   1-phosphatidyl-1D-myo-inositol 4,5-bisphosphate (1-18:0, 2-18:1) [cell envelope] → 1-phosphatidyl-1D-myo-inositol 4,5-bisphosphate (1-18:0, 2-18:1) [cytoplasm]

3669. 1-phosphatidyl-1D-myo-inositol 4,5-bisphosphate (1-18:0, 2-18:1) transport, cell envelope-cytoplasm (reversible)
   1-phosphatidyl-1D-myo-inositol 4,5-bisphosphate (1-18:0, 2-18:1) [cytoplasm] → 1-phosphatidyl-1D-myo-inositol 4,5-bisphosphate (1-18:0, 2-18:1) [cell envelope]

3670. 1-phosphatidyl-1D-myo-inositol 4,5-bisphosphate (1-18:0, 2-18:1) transport, cell envelope-ER membrane
   1-phosphatidyl-1D-myo-inositol 4,5-bisphosphate (1-18:0, 2-18:1) [cell envelope] → 1-phosphatidyl-1D-myo-inositol 4,5-bisphosphate (1-18:0, 2-18:1) [endoplasmic reticulum membrane]

3671. 1-phosphatidyl-1D-myo-inositol 4,5-bisphosphate (1-18:0, 2-18:1) transport, cell envelope-ER membrane (reversible)
   1-phosphatidyl-1D-myo-inositol 4,5-bisphosphate (1-18:0, 2-18:1) [endoplasmic reticulum membrane] → 1-phosphatidyl-1D-myo-inositol 4,5-bisphosphate (1-18:0, 2-18:1) [cell envelope]

3672. 1-phosphatidyl-1D-myo-inositol 4,5-bisphosphate (1-18:0, 2-18:1) transport, nucleus-cytoplasm (reversible)
   1-phosphatidyl-1D-myo-inositol 4,5-bisphosphate (1-18:0, 2-18:1) [cytoplasm] → 1-phosphatidyl-1D-myo-inositol 4,5-bisphosphate (1-18:0, 2-18:1) [nucleus]

3673. 1-phosphatidyl-1D-myo-inositol 4,5-bisphosphate (1-18:0, 2-18:1) transport, nucleus-cytoplasm
   1-phosphatidyl-1D-myo-inositol 4,5-bisphosphate (1-18:0, 2-18:1) [nucleus] → 1-phosphatidyl-1D-myo-inositol 4,5-bisphosphate (1-18:0, 2-18:1) [cytoplasm]

3674. 1-phosphatidyl-1D-myo-inositol 4,5-bisphosphate (1-18:1, 2-18:1) transport, cell envelope-cytoplasm
   1-phosphatidyl-1D-myo-inositol 4,5-bisphosphate (1-18:1, 2-18:1) [cell envelope] → 1-phosphatidyl-1D-myo-inositol 4,5-bisphosphate (1-18:1, 2-18:1) [cytoplasm]

3675. 1-phosphatidyl-1D-myo-inositol 4,5-bisphosphate (1-18:1, 2-18:1) transport, cell envelope-cytoplasm (reversible)
   1-phosphatidyl-1D-myo-inositol 4,5-bisphosphate (1-18:1, 2-18:1) [cytoplasm] → 1-phosphatidyl-1D-myo-inositol 4,5-bisphosphate (1-18:1, 2-18:1) [cell envelope]

3676. 1-phosphatidyl-1D-myo-inositol 4,5-bisphosphate (1-18:1, 2-18:1) transport, cell envelope-ER membrane
   1-phosphatidyl-1D-myo-inositol 4,5-bisphosphate (1-18:1, 2-18:1) [cell envelope] → 1-phosphatidyl-1D-myo-inositol 4,5-bisphosphate (1-18:1, 2-18:1) [endoplasmic reticulum membrane]

3677. 1-phosphatidyl-1D-myo-inositol 4,5-bisphosphate (1-18:1, 2-18:1) transport, cell envelope-ER membrane (reversible)
   1-phosphatidyl-1D-myo-inositol 4,5-bisphosphate (1-18:1, 2-18:1) [endoplasmic reticulum membrane] → 1-phosphatidyl-1D-myo-inositol 4,5-bisphosphate (1-18:1, 2-18:1) [cell envelope]

3678. 1-phosphatidyl-1D-myo-inositol 4,5-bisphosphate (1-18:1, 2-18:1) transport, nucleus-cytoplasm (reversible)
   1-phosphatidyl-1D-myo-inositol 4,5-bisphosphate (1-18:1, 2-18:1) [cytoplasm] → 1-phosphatidyl-1D-myo-inositol 4,5-bisphosphate (1-18:1, 2-18:1) [nucleus]

3679. 1-phosphatidyl-1D-myo-inositol 4,5-bisphosphate (1-18:1, 2-18:1) transport, nucleus-cytoplasm
   1-phosphatidyl-1D-myo-inositol 4,5-bisphosphate (1-18:1, 2-18:1) [nucleus] → 1-phosphatidyl-1D-myo-inositol 4,5-bisphosphate (1-18:1, 2-18:1) [cytoplasm]

3680. 1-phosphatidyl-1D-myo-inositol 4-phosphate (1-16:0, 2-16:1) transport, cell envelope-cytoplasm
   1-phosphatidyl-1D-myo-inositol 4-phosphate (1-16:0, 2-16:1) [cell envelope] → 1-phosphatidyl-1D-myo-inositol 4-phosphate (1-16:0, 2-16:1) [cytoplasm]

3681. 1-phosphatidyl-1D-myo-inositol 4-phosphate (1-16:0, 2-16:1) transport, cell envelope-cytoplasm (reversible)
   1-phosphatidyl-1D-myo-inositol 4-phosphate (1-16:0, 2-16:1) [cytoplasm] → 1-phosphatidyl-1D-myo-inositol 4-phosphate (1-16:0, 2-16:1) [cell envelope]

3682. 1-phosphatidyl-1D-myo-inositol 4-phosphate (1-16:0, 2-16:1) transport, cell envelope-ER membrane
   1-phosphatidyl-1D-myo-inositol 4-phosphate (1-16:0, 2-16:1) [cell envelope] → 1-phosphatidyl-1D-myo-inositol 4-phosphate (1-16:0, 2-16:1) [endoplasmic reticulum membrane]

3683. 1-phosphatidyl-1D-myo-inositol 4-phosphate (1-16:0, 2-16:1) transport, cell envelope-ER membrane (reversible)
   1-phosphatidyl-1D-myo-inositol 4-phosphate (1-16:0, 2-16:1) [endoplasmic reticulum membrane] → 1-phosphatidyl-1D-myo-inositol 4-phosphate (1-16:0, 2-16:1) [cell envelope]

3684. 1-phosphatidyl-1D-myo-inositol 4-phosphate (1-16:1, 2-16:1) transport, cell envelope-cytoplasm
   1-phosphatidyl-1D-myo-inositol 4-phosphate (1-16:1, 2-16:1) [cell envelope] → 1-phosphatidyl-1D-myo-inositol 4-phosphate (1-16:1, 2-16:1) [cytoplasm]

3685. 1-phosphatidyl-1D-myo-inositol 4-phosphate (1-16:1, 2-16:1) transport, cell envelope-cytoplasm (reversible)
   1-phosphatidyl-1D-myo-inositol 4-phosphate (1-16:1, 2-16:1) [cytoplasm] → 1-phosphatidyl-1D-myo-inositol 4-phosphate (1-16:1, 2-16:1) [cell envelope]

3686. 1-phosphatidyl-1D-myo-inositol 4-phosphate (1-16:1, 2-16:1) transport, cell envelope-ER membrane
   1-phosphatidyl-1D-myo-inositol 4-phosphate (1-16:1, 2-16:1) [cell envelope] → 1-phosphatidyl-1D-myo-inositol 4-phosphate (1-16:1, 2-16:1) [endoplasmic reticulum membrane]

3687. 1-phosphatidyl-1D-myo-inositol 4-phosphate (1-16:1, 2-16:1) transport, cell envelope-ER membrane (reversible)
   1-phosphatidyl-1D-myo-inositol 4-phosphate (1-16:1, 2-16:1) [endoplasmic reticulum membrane] → 1-phosphatidyl-1D-myo-inositol 4-phosphate (1-16:1, 2-16:1) [cell envelope]

3688. 1-phosphatidyl-1D-myo-inositol 4-phosphate (1-18:0, 2-16:1) transport, cell envelope-cytoplasm
   1-phosphatidyl-1D-myo-inositol 4-phosphate (1-18:0, 2-16:1) [cell envelope] → 1-phosphatidyl-1D-myo-inositol 4-phosphate (1-18:0, 2-16:1) [cytoplasm]

3689. 1-phosphatidyl-1D-myo-inositol 4-phosphate (1-18:0, 2-16:1) transport, cell envelope-cytoplasm (reversible)
   1-phosphatidyl-1D-myo-inositol 4-phosphate (1-18:0, 2-16:1) [cytoplasm] → 1-phosphatidyl-1D-myo-inositol 4-phosphate (1-18:0, 2-16:1) [cell envelope]

3690. 1-phosphatidyl-1D-myo-inositol 4-phosphate (1-18:0, 2-16:1) transport, cell envelope-ER membrane
   1-phosphatidyl-1D-myo-inositol 4-phosphate (1-18:0, 2-16:1) [cell envelope] → 1-phosphatidyl-1D-myo-inositol 4-phosphate (1-18:0, 2-16:1) [endoplasmic reticulum membrane]

3691. 1-phosphatidyl-1D-myo-inositol 4-phosphate (1-18:0, 2-16:1) transport, cell envelope-ER membrane (reversible)
   1-phosphatidyl-1D-myo-inositol 4-phosphate (1-18:0, 2-16:1) [endoplasmic reticulum membrane] → 1-phosphatidyl-1D-myo-inositol 4-phosphate (1-18:0, 2-16:1) [cell envelope]

3692. 1-phosphatidyl-1D-myo-inositol 4-phosphate (1-18:1, 2-16:1) transport, cell envelope-cytoplasm
   1-phosphatidyl-1D-myo-inositol 4-phosphate (1-18:1, 2-16:1) [cell envelope] → 1-phosphatidyl-1D-myo-inositol 4-phosphate (1-18:1, 2-16:1) [cytoplasm]

3693. 1-phosphatidyl-1D-myo-inositol 4-phosphate (1-18:1, 2-16:1) transport, cell envelope-cytoplasm (reversible)
   1-phosphatidyl-1D-myo-inositol 4-phosphate (1-18:1, 2-16:1) [cytoplasm] → 1-phosphatidyl-1D-myo-inositol 4-phosphate (1-18:1, 2-16:1) [cell envelope]

3694. 1-phosphatidyl-1D-myo-inositol 4-phosphate (1-18:1, 2-16:1) transport, cell envelope-ER membrane
   1-phosphatidyl-1D-myo-inositol 4-phosphate (1-18:1, 2-16:1) [cell envelope] → 1-phosphatidyl-1D-myo-inositol 4-phosphate (1-18:1, 2-16:1) [endoplasmic reticulum membrane]

3695. 1-phosphatidyl-1D-myo-inositol 4-phosphate (1-18:1, 2-16:1) transport, cell envelope-ER membrane (reversible)
   1-phosphatidyl-1D-myo-inositol 4-phosphate (1-18:1, 2-16:1) [endoplasmic reticulum membrane] → 1-phosphatidyl-1D-myo-inositol 4-phosphate (1-18:1, 2-16:1) [cell envelope]

3696. 1-phosphatidyl-1D-myo-inositol 4-phosphate (1-16:0, 2-18:1) transport, cell envelope-cytoplasm
   1-phosphatidyl-1D-myo-inositol 4-phosphate (1-16:0, 2-18:1) [cell envelope] → 1-phosphatidyl-1D-myo-inositol 4-phosphate (1-16:0, 2-18:1) [cytoplasm]

3697. 1-phosphatidyl-1D-myo-inositol 4-phosphate (1-16:0, 2-18:1) transport, cell envelope-cytoplasm (reversible)
   1-phosphatidyl-1D-myo-inositol 4-phosphate (1-16:0, 2-18:1) [cytoplasm] → 1-phosphatidyl-1D-myo-inositol 4-phosphate (1-16:0, 2-18:1) [cell envelope]

3698. 1-phosphatidyl-1D-myo-inositol 4-phosphate (1-16:0, 2-18:1) transport, cell envelope-ER membrane
   1-phosphatidyl-1D-myo-inositol 4-phosphate (1-16:0, 2-18:1) [cell envelope] → 1-phosphatidyl-1D-myo-inositol 4-phosphate (1-16:0, 2-18:1) [endoplasmic reticulum membrane]

3699. 1-phosphatidyl-1D-myo-inositol 4-phosphate (1-16:0, 2-18:1) transport, cell envelope-ER membrane (reversible)
   1-phosphatidyl-1D-myo-inositol 4-phosphate (1-16:0, 2-18:1) [endoplasmic reticulum membrane] → 1-phosphatidyl-1D-myo-inositol 4-phosphate (1-16:0, 2-18:1) [cell envelope]

3700. 1-phosphatidyl-1D-myo-inositol 4-phosphate (1-16:1, 2-18:1) transport, cell envelope-cytoplasm
   1-phosphatidyl-1D-myo-inositol 4-phosphate (1-16:1, 2-18:1) [cell envelope] → 1-phosphatidyl-1D-myo-inositol 4-phosphate (1-16:1, 2-18:1) [cytoplasm]

3701. 1-phosphatidyl-1D-myo-inositol 4-phosphate (1-16:1, 2-18:1) transport, cell envelope-cytoplasm (reversible)
   1-phosphatidyl-1D-myo-inositol 4-phosphate (1-16:1, 2-18:1) [cytoplasm] → 1-phosphatidyl-1D-myo-inositol 4-phosphate (1-16:1, 2-18:1) [cell envelope]

3702. 1-phosphatidyl-1D-myo-inositol 4-phosphate (1-16:1, 2-18:1) transport, cell envelope-ER membrane
   1-phosphatidyl-1D-myo-inositol 4-phosphate (1-16:1, 2-18:1) [cell envelope] → 1-phosphatidyl-1D-myo-inositol 4-phosphate (1-16:1, 2-18:1) [endoplasmic reticulum membrane]

3703. 1-phosphatidyl-1D-myo-inositol 4-phosphate (1-16:1, 2-18:1) transport, cell envelope-ER membrane (reversible)
   1-phosphatidyl-1D-myo-inositol 4-phosphate (1-16:1, 2-18:1) [endoplasmic reticulum membrane] → 1-phosphatidyl-1D-myo-inositol 4-phosphate (1-16:1, 2-18:1) [cell envelope]

3704. 1-phosphatidyl-1D-myo-inositol 4-phosphate (1-18:0, 2-18:1) transport, cell envelope-cytoplasm
   1-phosphatidyl-1D-myo-inositol 4-phosphate (1-18:0, 2-18:1) [cell envelope] → 1-phosphatidyl-1D-myo-inositol 4-phosphate (1-18:0, 2-18:1) [cytoplasm]

3705. 1-phosphatidyl-1D-myo-inositol 4-phosphate (1-18:0, 2-18:1) transport, cell envelope-cytoplasm (reversible)
   1-phosphatidyl-1D-myo-inositol 4-phosphate (1-18:0, 2-18:1) [cytoplasm] → 1-phosphatidyl-1D-myo-inositol 4-phosphate (1-18:0, 2-18:1) [cell envelope]

3706. 1-phosphatidyl-1D-myo-inositol 4-phosphate (1-18:0, 2-18:1) transport, cell envelope-ER membrane
   1-phosphatidyl-1D-myo-inositol 4-phosphate (1-18:0, 2-18:1) [cell envelope] → 1-phosphatidyl-1D-myo-inositol 4-phosphate (1-18:0, 2-18:1) [endoplasmic reticulum membrane]

3707. 1-phosphatidyl-1D-myo-inositol 4-phosphate (1-18:0, 2-18:1) transport, cell envelope-ER membrane (reversible)
   1-phosphatidyl-1D-myo-inositol 4-phosphate (1-18:0, 2-18:1) [endoplasmic reticulum membrane] → 1-phosphatidyl-1D-myo-inositol 4-phosphate (1-18:0, 2-18:1) [cell envelope]

3708. 1-phosphatidyl-1D-myo-inositol 4-phosphate (1-18:1, 2-18:1) transport, cell envelope-cytoplasm
   1-phosphatidyl-1D-myo-inositol 4-phosphate (1-18:1, 2-18:1) [cell envelope] → 1-phosphatidyl-1D-myo-inositol 4-phosphate (1-18:1, 2-18:1) [cytoplasm]

3709. 1-phosphatidyl-1D-myo-inositol 4-phosphate (1-18:1, 2-18:1) transport, cell envelope-cytoplasm (reversible)
   1-phosphatidyl-1D-myo-inositol 4-phosphate (1-18:1, 2-18:1) [cytoplasm] → 1-phosphatidyl-1D-myo-inositol 4-phosphate (1-18:1, 2-18:1) [cell envelope]

3710. 1-phosphatidyl-1D-myo-inositol 4-phosphate (1-18:1, 2-18:1) transport, cell envelope-ER membrane
   1-phosphatidyl-1D-myo-inositol 4-phosphate (1-18:1, 2-18:1) [cell envelope] → 1-phosphatidyl-1D-myo-inositol 4-phosphate (1-18:1, 2-18:1) [endoplasmic reticulum membrane]

3711. 1-phosphatidyl-1D-myo-inositol 4-phosphate (1-18:1, 2-18:1) transport, cell envelope-ER membrane (reversible)
   1-phosphatidyl-1D-myo-inositol 4-phosphate (1-18:1, 2-18:1) [endoplasmic reticulum membrane] → 1-phosphatidyl-1D-myo-inositol 4-phosphate (1-18:1, 2-18:1) [cell envelope]

3712. 1-phosphatidyl-1D-myo-inositol 3,5-bisphosphate (1-16:0, 2-16:1) transport, vacuolar membrane-cytoplasm
   1-phosphatidyl-1D-myo-inositol 3,5-bisphosphate (1-16:0, 2-16:1) [vacuolar membrane] → 1-phosphatidyl-1D-myo-inositol 3,5-bisphosphate (1-16:0, 2-16:1) [cytoplasm]

3713. 1-phosphatidyl-1D-myo-inositol 3,5-bisphosphate (1-16:0, 2-16:1) transport, vacuolar membrane-cytoplasm (reversible)
   1-phosphatidyl-1D-myo-inositol 3,5-bisphosphate (1-16:0, 2-16:1) [cytoplasm] → 1-phosphatidyl-1D-myo-inositol 3,5-bisphosphate (1-16:0, 2-16:1) [vacuolar membrane]

3714. 1-phosphatidyl-1D-myo-inositol 3,5-bisphosphate (1-16:0, 2-16:1) transport, vacuolar membrane-cell envelope
   1-phosphatidyl-1D-myo-inositol 3,5-bisphosphate (1-16:0, 2-16:1) [vacuolar membrane] → 1-phosphatidyl-1D-myo-inositol 3,5-bisphosphate (1-16:0, 2-16:1) [cell envelope]

3715. 1-phosphatidyl-1D-myo-inositol 3,5-bisphosphate (1-16:0, 2-16:1) transport, vacuolar membrane-cell envelope (reversible)
   1-phosphatidyl-1D-myo-inositol 3,5-bisphosphate (1-16:0, 2-16:1) [cell envelope] → 1-phosphatidyl-1D-myo-inositol 3,5-bisphosphate (1-16:0, 2-16:1) [vacuolar membrane]

3716. 1-phosphatidyl-1D-myo-inositol 3,5-bisphosphate (1-16:1, 2-16:1) transport, vacuolar membrane-cytoplasm
   1-phosphatidyl-1D-myo-inositol 3,5-bisphosphate (1-16:1, 2-16:1) [vacuolar membrane] → 1-phosphatidyl-1D-myo-inositol 3,5-bisphosphate (1-16:1, 2-16:1) [cytoplasm]

3717. 1-phosphatidyl-1D-myo-inositol 3,5-bisphosphate (1-16:1, 2-16:1) transport, vacuolar membrane-cytoplasm (reversible)
   1-phosphatidyl-1D-myo-inositol 3,5-bisphosphate (1-16:1, 2-16:1) [cytoplasm] → 1-phosphatidyl-1D-myo-inositol 3,5-bisphosphate (1-16:1, 2-16:1) [vacuolar membrane]

3718. 1-phosphatidyl-1D-myo-inositol 3,5-bisphosphate (1-16:1, 2-16:1) transport, vacuolar membrane-cell envelope
   1-phosphatidyl-1D-myo-inositol 3,5-bisphosphate (1-16:1, 2-16:1) [vacuolar membrane] → 1-phosphatidyl-1D-myo-inositol 3,5-bisphosphate (1-16:1, 2-16:1) [cell envelope]

3719. 1-phosphatidyl-1D-myo-inositol 3,5-bisphosphate (1-16:1, 2-16:1) transport, vacuolar membrane-cell envelope (reversible)
   1-phosphatidyl-1D-myo-inositol 3,5-bisphosphate (1-16:1, 2-16:1) [cell envelope] → 1-phosphatidyl-1D-myo-inositol 3,5-bisphosphate (1-16:1, 2-16:1) [vacuolar membrane]

3720. 1-phosphatidyl-1D-myo-inositol 3,5-bisphosphate (1-18:0, 2-16:1) transport, vacuolar membrane-cytoplasm
   1-phosphatidyl-1D-myo-inositol 3,5-bisphosphate (1-18:0, 2-16:1) [vacuolar membrane] → 1-phosphatidyl-1D-myo-inositol 3,5-bisphosphate (1-18:0, 2-16:1) [cytoplasm]

3721. 1-phosphatidyl-1D-myo-inositol 3,5-bisphosphate (1-18:0, 2-16:1) transport, vacuolar membrane-cytoplasm (reversible)
   1-phosphatidyl-1D-myo-inositol 3,5-bisphosphate (1-18:0, 2-16:1) [cytoplasm] → 1-phosphatidyl-1D-myo-inositol 3,5-bisphosphate (1-18:0, 2-16:1) [vacuolar membrane]

3722. 1-phosphatidyl-1D-myo-inositol 3,5-bisphosphate (1-18:0, 2-16:1) transport, vacuolar membrane-cell envelope
   1-phosphatidyl-1D-myo-inositol 3,5-bisphosphate (1-18:0, 2-16:1) [vacuolar membrane] → 1-phosphatidyl-1D-myo-inositol 3,5-bisphosphate (1-18:0, 2-16:1) [cell envelope]

3723. 1-phosphatidyl-1D-myo-inositol 3,5-bisphosphate (1-18:0, 2-16:1) transport, vacuolar membrane-cell envelope (reversible)
   1-phosphatidyl-1D-myo-inositol 3,5-bisphosphate (1-18:0, 2-16:1) [cell envelope] → 1-phosphatidyl-1D-myo-inositol 3,5-bisphosphate (1-18:0, 2-16:1) [vacuolar membrane]

3724. 1-phosphatidyl-1D-myo-inositol 3,5-bisphosphate (1-18:1, 2-16:1) transport, vacuolar membrane-cytoplasm
   1-phosphatidyl-1D-myo-inositol 3,5-bisphosphate (1-18:1, 2-16:1) [vacuolar membrane] → 1-phosphatidyl-1D-myo-inositol 3,5-bisphosphate (1-18:1, 2-16:1) [cytoplasm]

3725. 1-phosphatidyl-1D-myo-inositol 3,5-bisphosphate (1-18:1, 2-16:1) transport, vacuolar membrane-cytoplasm (reversible)
   1-phosphatidyl-1D-myo-inositol 3,5-bisphosphate (1-18:1, 2-16:1) [cytoplasm] → 1-phosphatidyl-1D-myo-inositol 3,5-bisphosphate (1-18:1, 2-16:1) [vacuolar membrane]

3726. 1-phosphatidyl-1D-myo-inositol 3,5-bisphosphate (1-18:1, 2-16:1) transport, vacuolar membrane-cell envelope
   1-phosphatidyl-1D-myo-inositol 3,5-bisphosphate (1-18:1, 2-16:1) [vacuolar membrane] → 1-phosphatidyl-1D-myo-inositol 3,5-bisphosphate (1-18:1, 2-16:1) [cell envelope]

3727. 1-phosphatidyl-1D-myo-inositol 3,5-bisphosphate (1-18:1, 2-16:1) transport, vacuolar membrane-cell envelope (reversible)
   1-phosphatidyl-1D-myo-inositol 3,5-bisphosphate (1-18:1, 2-16:1) [cell envelope] → 1-phosphatidyl-1D-myo-inositol 3,5-bisphosphate (1-18:1, 2-16:1) [vacuolar membrane]

3728. 1-phosphatidyl-1D-myo-inositol 3,5-bisphosphate (1-16:0, 2-18:1) transport, vacuolar membrane-cytoplasm
   1-phosphatidyl-1D-myo-inositol 3,5-bisphosphate (1-16:0, 2-18:1) [vacuolar membrane] → 1-phosphatidyl-1D-myo-inositol 3,5-bisphosphate (1-16:0, 2-18:1) [cytoplasm]

3729. 1-phosphatidyl-1D-myo-inositol 3,5-bisphosphate (1-16:0, 2-18:1) transport, vacuolar membrane-cytoplasm (reversible)
   1-phosphatidyl-1D-myo-inositol 3,5-bisphosphate (1-16:0, 2-18:1) [cytoplasm] → 1-phosphatidyl-1D-myo-inositol 3,5-bisphosphate (1-16:0, 2-18:1) [vacuolar membrane]

3730. 1-phosphatidyl-1D-myo-inositol 3,5-bisphosphate (1-16:0, 2-18:1) transport, vacuolar membrane-cell envelope
   1-phosphatidyl-1D-myo-inositol 3,5-bisphosphate (1-16:0, 2-18:1) [vacuolar membrane] → 1-phosphatidyl-1D-myo-inositol 3,5-bisphosphate (1-16:0, 2-18:1) [cell envelope]

3731. 1-phosphatidyl-1D-myo-inositol 3,5-bisphosphate (1-16:0, 2-18:1) transport, vacuolar membrane-cell envelope (reversible)
   1-phosphatidyl-1D-myo-inositol 3,5-bisphosphate (1-16:0, 2-18:1) [cell envelope] → 1-phosphatidyl-1D-myo-inositol 3,5-bisphosphate (1-16:0, 2-18:1) [vacuolar membrane]

3732. 1-phosphatidyl-1D-myo-inositol 3,5-bisphosphate (1-16:1, 2-18:1) transport, vacuolar membrane-cytoplasm
   1-phosphatidyl-1D-myo-inositol 3,5-bisphosphate (1-16:1, 2-18:1) [vacuolar membrane] → 1-phosphatidyl-1D-myo-inositol 3,5-bisphosphate (1-16:1, 2-18:1) [cytoplasm]

3733. 1-phosphatidyl-1D-myo-inositol 3,5-bisphosphate (1-16:1, 2-18:1) transport, vacuolar membrane-cytoplasm (reversible)
   1-phosphatidyl-1D-myo-inositol 3,5-bisphosphate (1-16:1, 2-18:1) [cytoplasm] → 1-phosphatidyl-1D-myo-inositol 3,5-bisphosphate (1-16:1, 2-18:1) [vacuolar membrane]

3734. 1-phosphatidyl-1D-myo-inositol 3,5-bisphosphate (1-16:1, 2-18:1) transport, vacuolar membrane-cell envelope
   1-phosphatidyl-1D-myo-inositol 3,5-bisphosphate (1-16:1, 2-18:1) [vacuolar membrane] → 1-phosphatidyl-1D-myo-inositol 3,5-bisphosphate (1-16:1, 2-18:1) [cell envelope]

3735. 1-phosphatidyl-1D-myo-inositol 3,5-bisphosphate (1-16:1, 2-18:1) transport, vacuolar membrane-cell envelope (reversible)
   1-phosphatidyl-1D-myo-inositol 3,5-bisphosphate (1-16:1, 2-18:1) [cell envelope] → 1-phosphatidyl-1D-myo-inositol 3,5-bisphosphate (1-16:1, 2-18:1) [vacuolar membrane]

3736. 1-phosphatidyl-1D-myo-inositol 3,5-bisphosphate (1-18:0, 2-18:1) transport, vacuolar membrane-cytoplasm
   1-phosphatidyl-1D-myo-inositol 3,5-bisphosphate (1-18:0, 2-18:1) [vacuolar membrane] → 1-phosphatidyl-1D-myo-inositol 3,5-bisphosphate (1-18:0, 2-18:1) [cytoplasm]

3737. 1-phosphatidyl-1D-myo-inositol 3,5-bisphosphate (1-18:0, 2-18:1) transport, vacuolar membrane-cytoplasm (reversible)
   1-phosphatidyl-1D-myo-inositol 3,5-bisphosphate (1-18:0, 2-18:1) [cytoplasm] → 1-phosphatidyl-1D-myo-inositol 3,5-bisphosphate (1-18:0, 2-18:1) [vacuolar membrane]

3738. 1-phosphatidyl-1D-myo-inositol 3,5-bisphosphate (1-18:0, 2-18:1) transport, vacuolar membrane-cell envelope
   1-phosphatidyl-1D-myo-inositol 3,5-bisphosphate (1-18:0, 2-18:1) [vacuolar membrane] → 1-phosphatidyl-1D-myo-inositol 3,5-bisphosphate (1-18:0, 2-18:1) [cell envelope]

3739. 1-phosphatidyl-1D-myo-inositol 3,5-bisphosphate (1-18:0, 2-18:1) transport, vacuolar membrane-cell envelope (reversible)
   1-phosphatidyl-1D-myo-inositol 3,5-bisphosphate (1-18:0, 2-18:1) [cell envelope] → 1-phosphatidyl-1D-myo-inositol 3,5-bisphosphate (1-18:0, 2-18:1) [vacuolar membrane]

3740. 1-phosphatidyl-1D-myo-inositol 3,5-bisphosphate (1-18:1, 2-18:1) transport, vacuolar membrane-cytoplasm
   1-phosphatidyl-1D-myo-inositol 3,5-bisphosphate (1-18:1, 2-18:1) [vacuolar membrane] → 1-phosphatidyl-1D-myo-inositol 3,5-bisphosphate (1-18:1, 2-18:1) [cytoplasm]

3741. 1-phosphatidyl-1D-myo-inositol 3,5-bisphosphate (1-18:1, 2-18:1) transport, vacuolar membrane-cytoplasm (reversible)
   1-phosphatidyl-1D-myo-inositol 3,5-bisphosphate (1-18:1, 2-18:1) [cytoplasm] → 1-phosphatidyl-1D-myo-inositol 3,5-bisphosphate (1-18:1, 2-18:1) [vacuolar membrane]

3742. 1-phosphatidyl-1D-myo-inositol 3,5-bisphosphate (1-18:1, 2-18:1) transport, vacuolar membrane-cell envelope
   1-phosphatidyl-1D-myo-inositol 3,5-bisphosphate (1-18:1, 2-18:1) [vacuolar membrane] → 1-phosphatidyl-1D-myo-inositol 3,5-bisphosphate (1-18:1, 2-18:1) [cell envelope]

3743. 1-phosphatidyl-1D-myo-inositol 3,5-bisphosphate (1-18:1, 2-18:1) transport, vacuolar membrane-cell envelope (reversible)
   1-phosphatidyl-1D-myo-inositol 3,5-bisphosphate (1-18:1, 2-18:1) [cell envelope] → 1-phosphatidyl-1D-myo-inositol 3,5-bisphosphate (1-18:1, 2-18:1) [vacuolar membrane]

3744. TAG (1-16:0, 2-16:1, 3-16:0) transport, ER membrane-lipid particle
   triglyceride (1-16:0, 2-16:1, 3-16:0) [endoplasmic reticulum membrane] → triglyceride (1-16:0, 2-16:1, 3-16:0) [lipid particle]

3745. TAG (1-16:0, 2-16:1, 3-16:0) transport, ER membrane-lipid particle (reversible)
   triglyceride (1-16:0, 2-16:1, 3-16:0) [lipid particle] → triglyceride (1-16:0, 2-16:1, 3-16:0) [endoplasmic reticulum membrane]

3746. TAG (1-16:0, 2-16:1, 3-16:1) transport, ER membrane-lipid particle
   triglyceride (1-16:0, 2-16:1, 3-16:1) [endoplasmic reticulum membrane] → triglyceride (1-16:0, 2-16:1, 3-16:1) [lipid particle]

3747. TAG (1-16:0, 2-16:1, 3-16:1) transport, ER membrane-lipid particle (reversible)
   triglyceride (1-16:0, 2-16:1, 3-16:1) [lipid particle] → triglyceride (1-16:0, 2-16:1, 3-16:1) [endoplasmic reticulum membrane]

3748. TAG (1-16:0, 2-16:1, 3-18:0) transport, ER membrane-lipid particle
   triglyceride (1-16:0, 2-16:1, 3-18:0) [endoplasmic reticulum membrane] → triglyceride (1-16:0, 2-16:1, 3-18:0) [lipid particle]

3749. TAG (1-16:0, 2-16:1, 3-18:0) transport, ER membrane-lipid particle (reversible)
   triglyceride (1-16:0, 2-16:1, 3-18:0) [lipid particle] → triglyceride (1-16:0, 2-16:1, 3-18:0) [endoplasmic reticulum membrane]

3750. TAG (1-16:0, 2-16:1, 3-18:1) transport, ER membrane-lipid particle
   triglyceride (1-16:0, 2-16:1, 3-18:1) [endoplasmic reticulum membrane] → triglyceride (1-16:0, 2-16:1, 3-18:1) [lipid particle]

3751. TAG (1-16:0, 2-16:1, 3-18:1) transport, ER membrane-lipid particle (reversible)
   triglyceride (1-16:0, 2-16:1, 3-18:1) [lipid particle] → triglyceride (1-16:0, 2-16:1, 3-18:1) [endoplasmic reticulum membrane]

3752. TAG (1-16:1, 2-16:1, 3-16:0) transport, ER membrane-lipid particle
   triglyceride (1-16:1, 2-16:1, 3-16:0) [endoplasmic reticulum membrane] → triglyceride (1-16:1, 2-16:1, 3-16:0) [lipid particle]

3753. TAG (1-16:1, 2-16:1, 3-16:0) transport, ER membrane-lipid particle (reversible)
   triglyceride (1-16:1, 2-16:1, 3-16:0) [lipid particle] → triglyceride (1-16:1, 2-16:1, 3-16:0) [endoplasmic reticulum membrane]

3754. TAG (1-16:1, 2-16:1, 3-16:1) transport, ER membrane-lipid particle
   triglyceride (1-16:1, 2-16:1, 3-16:1) [endoplasmic reticulum membrane] → triglyceride (1-16:1, 2-16:1, 3-16:1) [lipid particle]

3755. TAG (1-16:1, 2-16:1, 3-16:1) transport, ER membrane-lipid particle (reversible)
   triglyceride (1-16:1, 2-16:1, 3-16:1) [lipid particle] → triglyceride (1-16:1, 2-16:1, 3-16:1) [endoplasmic reticulum membrane]

3756. TAG (1-16:1, 2-16:1, 3-18:0) transport, ER membrane-lipid particle
   triglyceride (1-16:1, 2-16:1, 3-18:0) [endoplasmic reticulum membrane] → triglyceride (1-16:1, 2-16:1, 3-18:0) [lipid particle]

3757. TAG (1-16:1, 2-16:1, 3-18:0) transport, ER membrane-lipid particle (reversible)
   triglyceride (1-16:1, 2-16:1, 3-18:0) [lipid particle] → triglyceride (1-16:1, 2-16:1, 3-18:0) [endoplasmic reticulum membrane]

3758. TAG (1-16:1, 2-16:1, 3-18:1) transport, ER membrane-lipid particle
   triglyceride (1-16:1, 2-16:1, 3-18:1) [endoplasmic reticulum membrane] → triglyceride (1-16:1, 2-16:1, 3-18:1) [lipid particle]

3759. TAG (1-16:1, 2-16:1, 3-18:1) transport, ER membrane-lipid particle (reversible)
   triglyceride (1-16:1, 2-16:1, 3-18:1) [lipid particle] → triglyceride (1-16:1, 2-16:1, 3-18:1) [endoplasmic reticulum membrane]

3760. TAG (1-18:0, 2-16:1, 3-16:0) transport, ER membrane-lipid particle
   triglyceride (1-18:0, 2-16:1, 3-16:0) [endoplasmic reticulum membrane] → triglyceride (1-18:0, 2-16:1, 3-16:0) [lipid particle]

3761. TAG (1-18:0, 2-16:1, 3-16:0) transport, ER membrane-lipid particle (reversible)
   triglyceride (1-18:0, 2-16:1, 3-16:0) [lipid particle] → triglyceride (1-18:0, 2-16:1, 3-16:0) [endoplasmic reticulum membrane]

3762. TAG (1-18:0, 2-16:1, 3-16:1) transport, ER membrane-lipid particle
   triglyceride (1-18:0, 2-16:1, 3-16:1) [endoplasmic reticulum membrane] → triglyceride (1-18:0, 2-16:1, 3-16:1) [lipid particle]

3763. TAG (1-18:0, 2-16:1, 3-16:1) transport, ER membrane-lipid particle (reversible)
   triglyceride (1-18:0, 2-16:1, 3-16:1) [lipid particle] → triglyceride (1-18:0, 2-16:1, 3-16:1) [endoplasmic reticulum membrane]

3764. TAG (1-18:0, 2-16:1, 3-18:0) transport, ER membrane-lipid particle
   triglyceride (1-18:0, 2-16:1, 3-18:0) [endoplasmic reticulum membrane] → triglyceride (1-18:0, 2-16:1, 3-18:0) [lipid particle]

3765. TAG (1-18:0, 2-16:1, 3-18:0) transport, ER membrane-lipid particle (reversible)
   triglyceride (1-18:0, 2-16:1, 3-18:0) [lipid particle] → triglyceride (1-18:0, 2-16:1, 3-18:0) [endoplasmic reticulum membrane]

3766. TAG (1-18:0, 2-16:1, 3-18:1) transport, ER membrane-lipid particle
   triglyceride (1-18:0, 2-16:1, 3-18:1) [endoplasmic reticulum membrane] → triglyceride (1-18:0, 2-16:1, 3-18:1) [lipid particle]

3767. TAG (1-18:0, 2-16:1, 3-18:1) transport, ER membrane-lipid particle (reversible)
   triglyceride (1-18:0, 2-16:1, 3-18:1) [lipid particle] → triglyceride (1-18:0, 2-16:1, 3-18:1) [endoplasmic reticulum membrane]

3768. TAG (1-18:1, 2-16:1, 3-16:0) transport, ER membrane-lipid particle
   triglyceride (1-18:1, 2-16:1, 3-16:0) [endoplasmic reticulum membrane] → triglyceride (1-18:1, 2-16:1, 3-16:0) [lipid particle]

3769. TAG (1-18:1, 2-16:1, 3-16:0) transport, ER membrane-lipid particle (reversible)
   triglyceride (1-18:1, 2-16:1, 3-16:0) [lipid particle] → triglyceride (1-18:1, 2-16:1, 3-16:0) [endoplasmic reticulum membrane]

3770. TAG (1-18:1, 2-16:1, 3-16:1) transport, ER membrane-lipid particle
   triglyceride (1-18:1, 2-16:1, 3-16:1) [endoplasmic reticulum membrane] → triglyceride (1-18:1, 2-16:1, 3-16:1) [lipid particle]

3771. TAG (1-18:1, 2-16:1, 3-16:1) transport, ER membrane-lipid particle (reversible)
   triglyceride (1-18:1, 2-16:1, 3-16:1) [lipid particle] → triglyceride (1-18:1, 2-16:1, 3-16:1) [endoplasmic reticulum membrane]

3772. TAG (1-18:1, 2-16:1, 3-18:0) transport, ER membrane-lipid particle
   triglyceride (1-18:1, 2-16:1, 3-18:0) [endoplasmic reticulum membrane] → triglyceride (1-18:1, 2-16:1, 3-18:0) [lipid particle]

3773. TAG (1-18:1, 2-16:1, 3-18:0) transport, ER membrane-lipid particle (reversible)
   triglyceride (1-18:1, 2-16:1, 3-18:0) [lipid particle] → triglyceride (1-18:1, 2-16:1, 3-18:0) [endoplasmic reticulum membrane]

3774. TAG (1-18:1, 2-16:1, 3-18:1) transport, ER membrane-lipid particle
   triglyceride (1-18:1, 2-16:1, 3-18:1) [endoplasmic reticulum membrane] → triglyceride (1-18:1, 2-16:1, 3-18:1) [lipid particle]

3775. TAG (1-18:1, 2-16:1, 3-18:1) transport, ER membrane-lipid particle (reversible)
   triglyceride (1-18:1, 2-16:1, 3-18:1) [lipid particle] → triglyceride (1-18:1, 2-16:1, 3-18:1) [endoplasmic reticulum membrane]

3776. TAG (1-16:0, 2-18:1, 3-16:0) transport, ER membrane-lipid particle
   triglyceride (1-16:0, 2-18:1, 3-16:0) [endoplasmic reticulum membrane] → triglyceride (1-16:0, 2-18:1, 3-16:0) [lipid particle]